# Microbial metabolism in diverse environments - Bifidobacterium aquikefiricola
KEGG pathway baqk01120
Organism: Bifidobacterium aquikefiricola (Prokaryotes > Bacteria > Actinomycetota > Bifidobacterium)
The steps and any description are KEGG's general ones. This genome's genes are matched to them by orthology.
Only part of this genome's gene assignments is listed here.
Class: Pathway map

Pentose phosphate pathway (Pentose phosphate cycle) (module M00004, complete in this genome):
Step 1: beta-D-Glucose 6-phosphate <=> D-Glucono-1,5-lactone 6-phosphate. beta-D-Glucose 6-phosphate + NADP+ <=> D-Glucono-1,5-lactone 6-phosphate + NADPH + H+ (R02736, EC 1.1.1.363, 1.1.1.49). Catalysed by glucose-6-phosphate 1-dehydrogenase: zwf (QN215_09120). Alternatively: beta-D-Glucose 6-phosphate + NAD+ <=> D-Glucono-1,5-lactone 6-phosphate + NADH + H+ (R10907, EC 1.1.1.363). Catalysed by glucose-6-phosphate 1-dehydrogenase: zwf.
Step 2: D-Glucono-1,5-lactone 6-phosphate <=> 6-Phospho-D-gluconate. D-Glucono-1,5-lactone 6-phosphate + H2O <=> 6-Phospho-D-gluconate (R02035, EC 3.1.1.31). Catalysed by 6-phosphogluconolactonase: pgl (QN215_09130).
Step 3: 6-Phospho-D-gluconate <=> D-Ribulose 5-phosphate. 6-Phospho-D-gluconate + NADP+ <=> D-Ribulose 5-phosphate + CO2 + NADPH + H+ (R01528, EC 1.1.1.44). Catalysed by 6-phosphogluconate dehydrogenase: gndA (QN215_09135). Alternatively: 6-Phospho-D-gluconate + NAD+ <=> D-Ribulose 5-phosphate + CO2 + NADH + H+ (R10221, EC 1.1.1.343). Catalysed by 6-phosphogluconate dehydrogenase: gndA.
Step 4: D-Ribulose 5-phosphate <=> D-Xylulose 5-phosphate (R01529, EC 5.1.3.1). Catalysed by ribulose-phosphate 3-epimerase: rpe (QN215_05430).
Step 5: From the product of step 3: D-Ribulose 5-phosphate <=> D-Ribose 5-phosphate. D-Ribose 5-phosphate <=> D-Ribulose 5-phosphate (R01056, EC 5.3.1.6). Catalysed by ribose 5-phosphate isomerase A: rpiA (QN215_02895).
Step 6: D-Ribose 5-phosphate + D-Xylulose 5-phosphate <=> Sedoheptulose 7-phosphate + D-Glyceraldehyde 3-phosphate. Sedoheptulose 7-phosphate + D-Glyceraldehyde 3-phosphate <=> D-Ribose 5-phosphate + D-Xylulose 5-phosphate (R01641, EC 2.2.1.1). Catalysed by transketolase: tkt (QN215_04345).
Step 7: Sedoheptulose 7-phosphate + D-Glyceraldehyde 3-phosphate <=> D-Erythrose 4-phosphate + D-Fructose 6-phosphate (R08575, EC 2.2.1.2). Catalysed by transaldolase: tal (QN215_04340).
Step 8: D-Erythrose 4-phosphate + D-Xylulose 5-phosphate <=> D-Fructose 6-phosphate + D-Glyceraldehyde 3-phosphate. D-Fructose 6-phosphate + D-Glyceraldehyde 3-phosphate <=> D-Erythrose 4-phosphate + D-Xylulose 5-phosphate (R01067, EC 2.2.1.1). Catalysed by transketolase: tkt.
Step 9: D-Fructose 6-phosphate <=> alpha-D-Glucose 6-phosphate. alpha-D-Glucose 6-phosphate <=> D-Fructose 6-phosphate (R13199, EC 5.3.1.9). Catalysed by glucose-6-phosphate isomerase: pgi (QN215_02525).
Step 10: alpha-D-Glucose 6-phosphate <=> beta-D-Glucose 6-phosphate (R02739, EC 5.3.1.9). Catalysed by glucose-6-phosphate isomerase: pgi.

Reductive pentose phosphate cycle (Calvin cycle) (module M00165, partly present):
Step 1: CO2 + D-Ribulose 1,5-bisphosphate <=> 3-Phospho-D-glycerate. Reaction R00024.
Step 2: 3-Phospho-D-glycerate <=> 3-Phospho-D-glyceroyl phosphate. Reaction R01512.
Step 3: 3-Phospho-D-glyceroyl phosphate <=> D-Glyceraldehyde 3-phosphate. D-Glyceraldehyde 3-phosphate + Orthophosphate + NAD+ <=> 3-Phospho-D-glyceroyl phosphate + NADH + H+ (R01061, EC 1.2.1.12). Catalysed by glyceraldehyde 3-phosphate dehydrogenase (phosphorylating): gap (QN215_06000).
Step 4: D-Glyceraldehyde 3-phosphate <=> Glycerone phosphate (R01015, EC 5.3.1.1). Catalysed by triosephosphate isomerase (TIM): tpiA (QN215_04330).
Step 5: D-Glyceraldehyde 3-phosphate + Glycerone phosphate <=> D-Fructose 1,6-bisphosphate. D-Fructose 1,6-bisphosphate <=> Glycerone phosphate + D-Glyceraldehyde 3-phosphate (R01068, EC 4.1.2.13). Catalysed by fructose-bisphosphate aldolase, class II: fbaA (QN215_01705).
Step 6: D-Fructose 1,6-bisphosphate <=> D-Fructose 6-phosphate. Reaction R00762.
Step 7: D-Fructose 6-phosphate + D-Glyceraldehyde 3-phosphate <=> D-Erythrose 4-phosphate + D-Xylulose 5-phosphate. Reaction R01067 (tkt), as in step 8 of module M00004.
Step 8: D-Erythrose 4-phosphate + Glycerone phosphate <=> Sedoheptulose 1,7-bisphosphate. Sedoheptulose 1,7-bisphosphate <=> Glycerone phosphate + D-Erythrose 4-phosphate (R01829, EC 4.1.2.13). Catalysed by fructose-bisphosphate aldolase, class II: fbaA.
Step 9: From the product of step 7: D-Erythrose 4-phosphate + D-Fructose 6-phosphate <=> Sedoheptulose 7-phosphate + D-Glyceraldehyde 3-phosphate. Reaction R08575 (tal), as in step 7 of module M00004.
Step 10: From the product of step 8: Sedoheptulose 1,7-bisphosphate <=> Sedoheptulose 7-phosphate. Reaction R01845.
Step 11: Sedoheptulose 7-phosphate + D-Glyceraldehyde 3-phosphate <=> D-Ribose 5-phosphate + D-Xylulose 5-phosphate. Reaction R01641 (tkt), as in step 6 of module M00004.
Step 12: D-Ribose 5-phosphate <=> D-Ribulose 5-phosphate. Reaction R01056 (rpiA), as in step 5 of module M00004.
Step 13: From the product of step 11: D-Xylulose 5-phosphate <=> D-Ribulose 5-phosphate. Reaction R01529 (rpe), as in step 4 of module M00004.
Step 14: D-Ribulose 5-phosphate <=> D-Ribulose 1,5-bisphosphate. Reaction R01523.

Further reactions:
- Propanoyl-CoA <=> (S)-Methylmalonyl-CoA. ATP + Propanoyl-CoA + HCO3- <=> ADP + Orthophosphate + (S)-Methylmalonyl-CoA (R01859, EC 6.4.1.3). Catalysed by propionyl-CoA carboxylase beta subunit: QN215_07910.
- Acetoacetyl-CoA <=> Acetyl-CoA. 2 Acetyl-CoA <=> CoA + Acetoacetyl-CoA (R00238, EC 2.3.1.9). Catalysed by acetyl-CoA C-acetyltransferase: QN215_08420.
- Acetaldehyde <=> Acetyl-CoA. Acetaldehyde + CoA + NAD+ <=> Acetyl-CoA + NADH + H+ (R00228, EC 1.2.1.10). Catalysed by acetaldehyde dehydrogenase / alcohol dehydrogenase: adhE (QN215_07455), adhE (QN215_09875).
- Phosphoenolpyruvate <=> Oxaloacetate. Orthophosphate + Oxaloacetate <=> H2O + Phosphoenolpyruvate + CO2 (R00345, EC 4.1.1.31). Catalysed by phosphoenolpyruvate carboxylase: QN215_01160.
- Succinate <=> Succinyl-CoA. ATP + Succinate + CoA <=> ADP + Orthophosphate + Succinyl-CoA (R00405, EC 6.2.1.5). Catalysed by succinyl-CoA synthetase alpha subunit: sucD (QN215_04535); succinyl-CoA synthetase beta subunit: sucC (QN215_04530).
- Isocitrate <=> cis-Aconitate. Isocitrate <=> cis-Aconitate + H2O (R01900, EC 4.2.1.3). Catalysed by aconitate hydratase A / 2-methylisocitrate dehydratase: acnA (QN215_05855).
- cis-Aconitate <=> Citrate. Citrate <=> cis-Aconitate + H2O (R01325, EC 4.2.1.3). Catalysed by aconitate hydratase A / 2-methylisocitrate dehydratase: acnA.
- 2-Oxoglutarate <=> L-Glutamate. L-Glutamate + NADP+ + H2O <=> 2-Oxoglutarate + Ammonia + NADPH + H+ (R00248, EC 1.4.1.13). Catalysed by glutamate synthase (NADPH) large chain: gltB (QN215_04180).
- 5-Aminopentanoate <=> 5-Oxopentanoate. 5-Aminopentanoate + 2-Oxoglutarate <=> 5-Oxopentanoate + L-Glutamate (R02274, EC 2.6.1.48). Catalysed by 4-aminobutyrate aminotransferase / (S)-3-amino-2-methylpropionate transaminase / 5-aminovalerate transaminase: gabT (QN215_06930), gabT (QN215_08145).
- Glycine <=> L-Serine. 5,10-Methylenetetrahydrofolate + Glycine + H2O <=> Tetrahydrofolate + L-Serine (R00945, EC 2.1.2.1). Catalysed by glycine hydroxymethyltransferase: glyA (QN215_06220).
- D-Glycerate <=> 2-Phospho-D-glycerate. D-Glycerate + ATP <=> 2-Phospho-D-glycerate + ADP (R08572, EC 2.7.1.165). Catalysed by glycerate 2-kinase: QN215_03460.
- 2-Phospho-D-glycerate <=> Phosphoenolpyruvate. 2-Phospho-D-glycerate <=> Phosphoenolpyruvate + H2O (R00658, EC 4.2.1.11). Catalysed by enolase 1/2/3: eno (QN215_00540), eno (QN215_02505), eno (QN215_05070).
- Acetyl phosphate <=> Acetyl-CoA. Acetyl-CoA + Orthophosphate <=> CoA + Acetyl phosphate (R00230, EC 2.3.1.8). Catalysed by phosphate acetyltransferase: pta (QN215_04700).
- 5,10-Methylenetetrahydrofolate <=> 5-Methyltetrahydrofolate. 5-Methyltetrahydrofolate + NAD+ <=> 5,10-Methylenetetrahydrofolate + NADH + H+ (R07168, EC 1.5.1.54). Catalysed by methylenetetrahydrofolate reductase (NADH): metF (QN215_04220).
- (Z)-But-2-ene-1,2,3-tricarboxylate <=> (2S,3R)-3-Hydroxybutane-1,2,3-tricarboxylate. (2S,3R)-3-Hydroxybutane-1,2,3-tricarboxylate <=> (Z)-But-2-ene-1,2,3-tricarboxylate + H2O (R04425, EC 4.2.1.99). Catalysed by aconitate hydratase A / 2-methylisocitrate dehydratase: acnA.
- Pyruvate <=> Phosphoenolpyruvate. ATP + Pyruvate <=> ADP + Phosphoenolpyruvate (R00200, EC 2.7.1.40). Catalysed by pyruvate kinase: pyk (QN215_05245).
- Pyruvate <=> Acetyl-CoA. Pyruvate + CoA + NAD+ <=> Acetyl-CoA + CO2 + NADH + H+ (R00209, EC 1.2.1.104). Catalysed by dihydrolipoyl dehydrogenase: lpdA (QN215_06375).
- Pyruvate <=> Acetyl-CoA. Acetyl-CoA + Formate <=> CoA + Pyruvate (R00212, EC 2.3.1.54). Catalysed by formate C-acetyltransferase: pflB (QN215_05635).
- L-Glutamate <=> L-Glutamine. 2 L-Glutamate + NADP+ <=> L-Glutamine + 2-Oxoglutarate + NADPH + H+ (R00114, EC 1.4.1.13). Catalysed by glutamate synthase (NADPH) large chain: gltB.
- 2-Oxoglutarate <=> Succinyl-CoA. 2-Oxoglutarate + CoA + NAD+ <=> Succinyl-CoA + CO2 + NADH + H+ (R08549, EC 1.2.1.105). Catalysed by dihydrolipoyl dehydrogenase: lpdA.
- 4-Aminobutanoate <=> Succinate semialdehyde. 4-Aminobutanoate + 2-Oxoglutarate <=> Succinate semialdehyde + L-Glutamate (R01648, EC 2.6.1.19). Catalysed by 4-aminobutyrate aminotransferase / (S)-3-amino-2-methylpropionate transaminase / 5-aminovalerate transaminase: gabT.
- L-Glutamate <=> L-Glutamyl-tRNA(Glu). tRNA(Glu) + L-Glutamate + ATP <=> L-Glutamyl-tRNA(Glu) + Diphosphate + AMP (R05578, EC 6.1.1.17). Catalysed by glutamyl-tRNA synthetase: gltX (QN215_08780).
- 3-Phospho-D-glycerate <=> 3-Phosphonooxypyruvate. 3-Phospho-D-glycerate + NAD+ <=> 3-Phosphonooxypyruvate + NADH + H+ (R01513, EC 1.1.1.95). Catalysed by D-3-phosphoglycerate dehydrogenase / 2-oxoglutarate reductase: serA (QN215_04085).
- D-Fructose 6-phosphate <=> D-Erythrose 4-phosphate. D-Fructose 6-phosphate + Orthophosphate <=> Acetyl phosphate + D-Erythrose 4-phosphate + H2O (R00761, EC 4.1.2.22). Catalysed by xylulose-5-phosphate/fructose-6-phosphate phosphoketolase: QN215_04705.
- L-Serine <=> 5,10-Methylenetetrahydromethanopterin. L-Serine + 5,6,7,8-Tetrahydromethanopterin <=> 5,10-Methylenetetrahydromethanopterin + Glycine + H2O (R09099, EC 2.1.2.1). Catalysed by glycine hydroxymethyltransferase: glyA.
- alpha-D-Glucose 6-phosphate <=> beta-D-Fructose 6-phosphate (R02740, EC 5.3.1.9). Catalysed by glucose-6-phosphate isomerase: pgi.
- L-Aspartate 4-semialdehyde <=> (2S,4S)-4-Hydroxy-2,3,4,5-tetrahydrodipicolinate. L-Aspartate 4-semialdehyde + Pyruvate <=> (2S,4S)-4-Hydroxy-2,3,4,5-tetrahydrodipicolinate + H2O (R10147, EC 4.3.3.7). Catalysed by 4-hydroxy-tetrahydrodipicolinate synthase: dapA (QN215_07350).
- (S)-Allantoin <=> Allantoate. (S)-Allantoin + H2O <=> Allantoate (R02425, EC 3.5.2.5). Catalysed by allantoinase: allB (QN215_01815).
- Ammonia <=> L-Glutamine. ATP + L-Glutamate + Ammonia <=> ADP + Orthophosphate + L-Glutamine (R00253, EC 6.3.1.2). Catalysed by glutamine synthetase: glnA (QN215_04035), glnA (QN215_06385).
- UDP-glucose <=> UDP-glucuronate. UDP-glucose + H2O + 2 NAD+ <=> UDP-glucuronate + 2 NADH + 2 H+ (R00286, EC 1.1.1.22). Catalysed by UDPglucose 6-dehydrogenase: QN215_08940.
- O-Phospho-L-serine <=> L-Serine. O-Phospho-L-serine + H2O <=> L-Serine + Orthophosphate (R00582, EC 3.1.3.3). Catalysed by phosphoserine phosphatase: serB (QN215_06775).
- (R)-Lactate <=> Pyruvate. (R)-Lactate + NAD+ <=> Pyruvate + NADH + H+ (R00704, EC 1.1.1.28). Catalysed by D-lactate dehydrogenase (quinone): dld (QN215_06955).
- Ethanol <=> Acetaldehyde. Ethanol + NAD+ <=> Acetaldehyde + NADH + H+ (R00754, EC 1.1.1.1). Catalysed by acetaldehyde dehydrogenase / alcohol dehydrogenase: adhE.
- D-Fructose 1-phosphate <=> Glycerone phosphate. D-Fructose 1-phosphate <=> Glycerone phosphate + D-Glyceraldehyde (R02568, EC 4.1.2.13). Catalysed by fructose-bisphosphate aldolase, class II: fbaA.
- D-Glucose 1-phosphate <=> alpha-D-Glucose 6-phosphate (R00959, EC 5.4.2.2). Catalysed by phosphoglucomutase: pgm (QN215_02905).
- Butanal <=> Butanoyl-CoA. Butanal + CoA + NAD+ <=> Butanoyl-CoA + NADH + H+ (R01172, EC 1.2.1.10). Catalysed by acetaldehyde dehydrogenase / alcohol dehydrogenase: adhE.
- L-Homoserine <=> O-Phospho-L-homoserine. ATP + L-Homoserine <=> ADP + O-Phospho-L-homoserine (R01771, EC 2.7.1.39). Catalysed by homoserine kinase: thrB (QN215_08020).
- O-Phospho-L-homoserine <=> L-Threonine. O-Phospho-L-homoserine + H2O <=> L-Threonine + Orthophosphate (R01466, EC 4.2.3.1). Catalysed by threonine synthase: thrC (QN215_06225).
- L-Homoserine <=> O-Succinyl-L-homoserine. Succinyl-CoA + L-Homoserine <=> CoA + O-Succinyl-L-homoserine (R01777, EC 2.3.1.46). Catalysed by homoserine O-succinyltransferase/O-acetyltransferase: metA (QN215_08135).
- N-Succinyl-LL-2,6-diaminoheptanedioate <=> LL-2,6-Diaminoheptanedioate. N-Succinyl-LL-2,6-diaminoheptanedioate + H2O <=> Succinate + LL-2,6-Diaminoheptanedioate (R02734, EC 3.5.1.18). Catalysed by succinyl-diaminopimelate desuccinylase: dapE (QN215_08005).
- LL-2,6-Diaminoheptanedioate <=> meso-2,6-Diaminoheptanedioate (R02735, EC 5.1.1.7). Catalysed by diaminopimelate epimerase: QN215_07050.
- meso-2,6-Diaminoheptanedioate <=> L-Lysine. meso-2,6-Diaminoheptanedioate <=> L-Lysine + CO2 (R00451, EC 4.1.1.20). Catalysed by diaminopimelate decarboxylase: QN215_08030.
- D-Allulose 6-phosphate <=> D-Fructose 6-phosphate (R09031, EC 5.1.3.-). Catalysed by D-allulose-6-phosphate 3-epimerase: alsE (QN215_03340).
- O-Phospho-L-serine <=> 3-Phosphonooxypyruvate. O-Phospho-L-serine + 2-Oxoglutarate <=> 3-Phosphonooxypyruvate + L-Glutamate (R04173, EC 2.6.1.52). Catalysed by phosphoserine aminotransferase: serC (QN215_03180).
- 2,3,4,5-Tetrahydrodipicolinate <=> (2S,4S)-4-Hydroxy-2,3,4,5-tetrahydrodipicolinate. 2,3,4,5-Tetrahydrodipicolinate + NAD+ + H2O <=> (2S,4S)-4-Hydroxy-2,3,4,5-tetrahydrodipicolinate + NADH + H+ (R04198, EC 1.17.1.8). Catalysed by 4-hydroxy-tetrahydrodipicolinate reductase: dapB (QN215_07355).
- 2,3,4,5-Tetrahydrodipicolinate <=> (2S,4S)-4-Hydroxy-2,3,4,5-tetrahydrodipicolinate. 2,3,4,5-Tetrahydrodipicolinate + NADP+ + H2O <=> (2S,4S)-4-Hydroxy-2,3,4,5-tetrahydrodipicolinate + NADPH + H+ (R04199, EC 1.17.1.8). Catalysed by 4-hydroxy-tetrahydrodipicolinate reductase: dapB.
- 2,3,4,5-Tetrahydrodipicolinate <=> N-Succinyl-2-L-amino-6-oxoheptanedioate. Succinyl-CoA + 2,3,4,5-Tetrahydrodipicolinate + H2O <=> CoA + N-Succinyl-2-L-amino-6-oxoheptanedioate (R04365, EC 2.3.1.117). Catalysed by 2,3,4,5-tetrahydropyridine-2,6-dicarboxylate N-succinyltransferase: dapD (QN215_03545).
- trans-3-Chloro-2-propene-1-ol <=> trans-3-Chloroallyl aldehyde. trans-3-Chloro-2-propene-1-ol + NAD+ <=> trans-3-Chloroallyl aldehyde + NADH + H+ (R05233, EC 1.1.1.1). Catalysed by acetaldehyde dehydrogenase / alcohol dehydrogenase: adhE.
- cis-3-Chloro-2-propene-1-ol <=> cis-3-Chloroallyl aldehyde. cis-3-Chloro-2-propene-1-ol + NAD+ <=> cis-3-Chloroallyl aldehyde + NADH + H+ (R05234, EC 1.1.1.1). Catalysed by acetaldehyde dehydrogenase / alcohol dehydrogenase: adhE.
- 1-Hydroxymethylnaphthalene <=> 1-Naphthaldehyde. 1-Hydroxymethylnaphthalene + NAD+ <=> 1-Naphthaldehyde + NADH + H+ (R06917, EC 1.1.1.1). Catalysed by acetaldehyde dehydrogenase / alcohol dehydrogenase: adhE.
- (2-Naphthyl)methanol <=> 2-Naphthaldehyde. (2-Naphthyl)methanol + NAD+ <=> 2-Naphthaldehyde + NADH + H+ (R06927, EC 1.1.1.1). Catalysed by acetaldehyde dehydrogenase / alcohol dehydrogenase: adhE.

Modules complete in this genome:
- Pentose phosphate pathway (Pentose phosphate cycle) (M00004)
- Pentose phosphate pathway, oxidative phase, glucose-6P => ribulose-5P (M00006)
- Pentose phosphate pathway, non-oxidative phase, fructose-6P => ribose-5P (M00007)
- Phosphate acetyltransferase-acetate kinase pathway, acetyl-CoA => acetate (M00579)
